Ubiquinone and other terpenoid-quinone biosynthesis in Dietzia maris
Subsystem of 37915.26 (emmamglass/ProbioticsAndWomensHealth), a genome-scale metabolic model of Dietzia maris. It holds 24 reactions and 30 genes.
The model file names no subsystems; reactions are grouped by the subsystem or pathway that their identifiers have in BiGG, VMH, KEGG or MetaCyc, so a group may be only a fragment of its pathway.
Gene identifiers with a prefix, such as dlu:A6035_02060, appear to be sequence matches in KEGG and can belong to other species.

1. Tyrosine Transaminase (rxn37937_c), EC 2.6.1.1, 2.6.1.5, 2.6.1.57
   2-Oxoglutarate + L-Tyrosine <-> L-Glutamate + p-hydroxyphenylpyruvate  (cytosol)
   Genes: dlu:A6035_02060 or dlu:A6035_06085 or pmut:DPM13_18890 or dit:C3V38_12560 or dde:Dde_3596

2. Menf (rxn19940_c), EC 5.4.4.2, 5.4.99.6
   Chorismate <-> Isochorismate  (cytosol)
   Genes: dit:C3V38_15260

3. Sephchc Synthase (rxn17648_c), EC 2.2.1.9
   2-Oxoglutarate + H+ + Isochorismate -> 2-Succinyl-5-enolpyruvyl-6-hydroxy-3-cyclohexene-1-carboxylate + CO2  (cytosol)
   Genes: dit:C3V38_02100

4. R07501 (rxn23797_c), EC 2.1.1.-, 2.1.1.295
   2-Methyl-6-phytylquinol + S-Adenosyl-L-methionine -> 2,3-Dimethyl-5-phytylquinol + S-Adenosyl-homocysteine + H+  (cytosol)
   Genes: micb:MicB006_2026

5. R08774 (rxn15783_c), EC 2.1.1.201
   2-Polyprenyl-6-methoxy-1,4-benzoquinone + S-Adenosyl-L-methionine <-> 2-Polyprenyl-3-methyl-6-methoxy-1,4-benzoquinone + S-Adenosyl-homocysteine + H+  (cytosol)
   Genes: nod:FOH10_00245 or pmad:BAY61_02130 or dit:C3V38_02085 or mba:Mbar_A0008

6. S-Adenosyl-L-Methione:Demethylmenaquinone Methyltransferase (rxn06831_c), EC 2.1.1.163
   2dmmq7 + S-Adenosyl-L-methionine <-> mql7 + S-Adenosyl-homocysteine + H+  (cytosol)
   Genes: nod:FOH10_00245 or pmad:BAY61_02130 or dit:C3V38_02085 or mba:Mbar_A0008

7. S-adenosyl-L-methione:demethylmenaquinol methyltransferase (rxn16584_c), EC 2.1.1.163
   Demethylmenaquinol + S-Adenosyl-L-methionine <-> Menaquinol + S-Adenosyl-homocysteine + H+  (cytosol)
   Genes: nod:FOH10_00245 or pmad:BAY61_02130 or dit:C3V38_02085 or mba:Mbar_A0008

8. R05614 (rxn32357_c), EC 2.1.1.64
   2-Octaprenyl-3-methyl-5-hydroxy-6-methoxy-1,4-benzoquinone + S-Adenosyl-L-methionine <-> Ubiquinone-8 + S-Adenosyl-homocysteine + 3 H+  (cytosol)
   Genes: psuu:Psuf_029240 or chn:A605_06570 or acid:CBP33_10375

9. S-Adenosyl-L-Methionine:3-(All-Trans-Octaprenyl)Benzene-1,2-Diol 2-O-Methyltransferase (rxn03395_c), EC 2.1.1.222
   2-Octaprenyl-6-hydroxyphenol + S-Adenosyl-L-methionine <-> 2-Octaprenyl-6-methoxyphenol + S-Adenosyl-homocysteine + H+  (cytosol)
   Genes: psuu:Psuf_029240 or chn:A605_06570 or acid:CBP33_10375

10. S-Adenosyl-L-Methionine:3-Polyprenylcatechol 1-O-Methyltransferase; (rxn33220_c), EC 2.1.1.-, 2.1.1.222
   3-Polyprenylcatechol + S-Adenosyl-L-methionine <-> 2-Polyprenyl-6-methoxyphenol + S-Adenosyl-homocysteine + H+  (cytosol)
   Genes: psuu:Psuf_029240 or chn:A605_06570 or acid:CBP33_10375

11. R08781 (rxn15785_c), EC 2.1.1.114, 2.1.1.64
   2-Polyprenyl-3-methyl-5-hydroxy-6-methoxy-1,4-benzoquinone + S-Adenosyl-L-methionine <-> S-Adenosyl-homocysteine + Q  (cytosol)
   Genes: psuu:Psuf_029240 or chn:A605_06570 or acid:CBP33_10375

12. Nadh:Menaquinone Oxidoreductase (rxn11156_c), EC 1.6.5.2
   NADH + H+ + mql7 <-> NAD + Menaquinol  (cytosol)
   Genes: dat:HRM2_16600 or pkc:PKB_1121 or emg:BBD33_11400 or sbe:RAAC3_TM7C01G0130

13. R07502 (rxn23798_c), EC 5.5.1.24
   2,3-Dimethyl-5-phytylquinol -> gamma-Tocopherol  (cytosol)
   Genes: dit:C3V38_00415

14. S-adenosyl-L-methionine:gamma-tocopherol 5-O-methyltransferase (rxn27334_c), EC 2.1.1.95
   S-Adenosyl-L-methionine + gamma-Tocopherol -> Vitamin E + S-Adenosyl-homocysteine + H+  (cytosol)
   Genes: cig:E7741_08695

15. rxn03397_c, EC 2.1.1.201
   2-Octaprenyl-6-methoxy-1,4-benzoquinone + S-Adenosyl-L-methionine -> 2-Octaprenyl-3-methyl-6-methoxy-1,4-benzoquinone + S-Adenosyl-homocysteine + H+  (cytosol)
   Genes: nod:FOH10_00245 or pmad:BAY61_02130 or dit:C3V38_02085 or mba:Mbar_A0008

16. R07503 (rxn23799_c)
   2-Methyl-6-phytylquinol -> delta-Tocopherol  (cytosol)
   Genes: dit:C3V38_00415

17. RXN-2562 (rxn23800_c), EC 2.1.1.95
   S-Adenosyl-L-methionine + delta-Tocopherol -> beta-Tocopherol + S-Adenosyl-homocysteine + H+  (cytosol)
   Genes: cig:E7741_08695

18. (1R,6R)-6-hydroxy-2-succinylcyclohexa-2,4-diene-1-carboxylate hydrolyase (2-succinylbenzoate-forming) (rxn20471_c), EC 4.2.1.113
   SHCHC -> Succinylbenzoate + H2O  (cytosol)
   Genes: dit:C3V38_02135

19. O-Succinylbenzoate:CoA ligase (AMP-forming) (rxn02831_c), EC 6.2.1.26
   Succinylbenzoate + ATP + CoA -> Succinylbenzoyl-CoA + PPi + AMP + H+  (cytosol)
   Genes: dit:C3V38_02145

20. Naphthoate Synthase (rxn32673_c), EC 4.1.3.36
   Succinylbenzoyl-CoA + H+ <-> 1,4-Dihydroxy-2-naphthoyl-CoA + H2O  (cytosol)
   Genes: dlu:A6035_12130

21. 1,4-dihydroxy-2-naphthoyl-CoA hydrolase (rxn25494_c), EC 3.1.2.28
   H2O + 1,4-Dihydroxy-2-naphthoyl-CoA -> 1-4-Dihydroxy-2-naphthoate + CoA + H+  (cytosol)
   Genes: btra:F544_1490 or rop:ROP_34540 or dpc:A6048_08025 or dit:C3V38_13345

22. rxn04673 (rxn04673_c), EC 2.5.1.-
   Phytyl diphosphate + 1-4-Dihydroxy-2-naphthoate -> Demethylphylloquinone + CO2 + PPi + 2 H+  (cytosol)
   Genes: dlu:A6035_12140

23. rxn04674 (rxn04674_c), EC 2.1.1.163
   Demethylphylloquinone + S-Adenosyl-L-methionine -> Vitamin K1 + S-Adenosyl-homocysteine + H+  (cytosol)
   Genes: nod:FOH10_00245 or pmad:BAY61_02130 or dit:C3V38_02085 or mba:Mbar_A0008

24. 4-Hydroxybenzoyl-CoA hydrolase (rxn00965_c), EC 3.1.2.23
   4-Hydroxybenzoyl-CoA + H2O -> 4-Hydroxybenzoate + CoA + H+  (cytosol)
   Genes: ppul:RO07_24810